model_iCHO2291 (LewisLabUCSD/iCHO3K): VALINE, LEUCINE, AND ISOLEUCINE METABOLISM
Organism: an organism or community that the file does not name
39 reactions and 43 genes.

1. L-Isoleucine oxidase (ILEOX), EC 1.4.3.2
   O2 + H2O + L-isoleucine -> Ammonium + Hydrogen peroxide + 3-methyl-2-oxopentanoate  (cytosol)

2. isoleucine transaminase (ILETA), EC 2.6.1.42
   2-Oxoglutarate + L-isoleucine <-> L-glutamate(1-) + 3-methyl-2-oxopentanoate  (cytosol)
   Genes: 100763658

3. leucine transaminase (LEUTA), EC 2.6.1.6
   2-Oxoglutarate + L-leucine <-> L-glutamate(1-) + 4-methyl-2-oxopentanoate  (cytosol)
   Genes: 100763658

4. valine transaminase (VALTA), EC 2.6.1.42
   2-Oxoglutarate + L-valine <-> L-glutamate(1-) + 3-methyl-2-oxobutanoate  (cytosol)
   Genes: 100763658

5. Methylmalonyl-CoA decarboxylase, peroxisomal (MMCDp), EC 4.1.1.41
   H+ + (S)-methylmalonyl-CoA(5-) -> CO2 + Propanoyl-CoA  (peroxisome)
   Genes: 100759191

6. Malonyl-CoA hydrolase (MALCH), EC 3.1.2.20
   H2O + Malonyl-CoA -> H+ + CoA + Malonate; propanedioate  (mitochondrion)
   Genes: (100764604) or (100768417)

7. (S)-Methylmalonate semialdehyde:NAD+ oxidoreductase (MMSDH), EC 1.2.1.3
   H2O + NAD(1-) + 2-methyl-3-oxopropanoate <-> 2 H+ + NADH(2-) + Methylmalonate  (cytosol)

8. (S)-Methylmalonate semialdehyde:oxygen oxidoreductase (MMSOR), EC 1.2.3.1
   O2 + H2O + 2-methyl-3-oxopropanoate -> Hydrogen peroxide + H+ + Methylmalonate  (cytosol)
   Genes: (100765484) or (100765774)

9. L-3-aminoisobutyrate transaminase, mitochondrial (3AIBTm), EC 2.6.1.22
   L-glutamate(1-) + 2-methyl-3-oxopropanoate <-> 2-Oxoglutarate + (S)-3-aminoisobutyric acid  (mitochondrion)
   Genes: 100765485

10. isoleucine transaminase, mitochondrial (ILETAm), EC 2.6.1.42
   2-Oxoglutarate + L-isoleucine <-> L-glutamate(1-) + 3-methyl-2-oxopentanoate  (mitochondrion)
   Genes: 100752344

11. 3-Methyl-2-oxopentanoate:lipoamide oxidoreductase(decarboxylating and acceptor-2-methylpropanoylating) (3M2OPLOXRD), EC 1.2.4.4
   H+ + 3-methyl-2-oxopentanoate + lipoamide -> CO2 + S-(2-Methylbutanoyl)-dihydrolipoamide  (mitochondrion)
   Genes: 100774277 and 100774234 and 107978331

12. Dihydrolipoyllysine-residue (2-methylpropanoyl)transferase, 2-Methylbutanoyl-CoA forming (DHRT_2mbcoa), EC 2.3.1.168
   CoA + S-(2-Methylbutanoyl)-dihydrolipoamide -> 2-methylbutanoyl-CoA(4-) + dihydrolipoamide  (mitochondrion)
   Genes: 100759869

13. acyl-CoA dehydrogenase (2-methylbutanoyl-CoA), mitochondrial (ACOAD10m), EC 1.3.99.12
   FAD + 2-methylbutanoyl-CoA(4-) -> 2-methylcrotonoyl-CoA(4-) + FADH2  (mitochondrion)
   Genes: (100766828) or (100774097) or (100763159)

14. 2-Methylprop-2-enoyl-CoA (2-Methylbut-2-enoyl-CoA), mitochondrial (ECOAH9m), EC 4.2.1.17
   H2O + 2-methylcrotonoyl-CoA(4-) <-> (2S,3S)-3-hydroxy-2-methylbutanoyl-CoA(4-)  (mitochondrion)
   Genes: (100754654) or (100757947 and 100758239) or (100754698)

15. 3-hydroxyacyl-CoA dehydrogenase (2-Methylacetoacetyl-CoA), mitochondrial (HACD9m), EC 1.1.1.35
   NAD(1-) + (2S,3S)-3-hydroxy-2-methylbutanoyl-CoA(4-) <-> H+ + NADH(2-) + 2-methylacetoacetyl-CoA(4-)  (mitochondrion)
   Genes: 100757689

16. acetyl-CoA C-acetyltransferase, mitochondrial (ACACT10m), EC 2.3.1.9
   CoA + 2-methylacetoacetyl-CoA(4-) <-> Acetyl-CoA + Propanoyl-CoA  (mitochondrion)
   Genes: (100770936) or (103163371)

17. Propionyl-CoA carboxylase, mitochondrial (PPCOACm), EC 6.4.1.3
   Propanoyl-CoA + ATP(4-) + Bicarbonate -> H+ + ADP(3-) + phosphate + (S)-methylmalonyl-CoA(5-)  (mitochondrion)
   Genes: 100759926 and 100765530

18. Methylmalonyl-CoA decarboxylase, mitochondrial (MMCDm), EC 4.1.1.41
   H+ + (S)-methylmalonyl-CoA(5-) -> Propanoyl-CoA + CO2  (mitochondrion)
   Genes: 100759191

19. methylmalonyl-CoA epimerase/racemase (MMEm), EC 5.1.99.1
   (R)-methylmalonyl-CoA(5-) <-> (S)-methylmalonyl-CoA(5-)  (mitochondrion)
   Genes: 100763022

20. (S)-Methylmalonyl-CoA hydrolase (MMCH), EC 3.1.2.20
   H2O + (S)-methylmalonyl-CoA(5-) -> H+ + CoA + Methylmalonate  (mitochondrion)
   Genes: (100764604) or (100768417)

21. (S)-Methylmalonate semialdehyde:NAD+ oxidoreductase, mitochondrial (MMSDHm), EC 1.2.1.3
   H2O + NAD(1-) + 2-methyl-3-oxopropanoate <-> 2 H+ + NADH(2-) + Methylmalonate  (mitochondrion)
   Genes: (100756509) or (100772225) or (100757658) or (100758951) or (100765516)

22. 3-hydroxyisobutyrate dehydrogenase, mitochondrial (HIBDm), EC 1.1.1.31
   NAD(1-) + 3-Hydroxy-2-methylpropanoate <-> H+ + NADH(2-) + 2-methyl-3-oxopropanoate  (mitochondrion)
   Genes: 100760581

23. methylmalonate-semialdehyde dehydrogenase (MMSAD1m), EC 1.2.1.27
   NAD(1-) + 2-methyl-3-oxopropanoate + CoA -> NADH(2-) + Propanoyl-CoA + CO2  (mitochondrion)
   Genes: 100754996

24. malonate-semialdehyde dehydrogenase (acetylating), mitochondrial (MMTSADm), EC 1.2.1.18
   NAD(1-) + 2-methyl-3-oxopropanoate + CoA -> H+ + NADH(2-) + (R)-methylmalonyl-CoA(5-)  (mitochondrion)
   Genes: 100754996

25. methylmalonyl-CoA mutase (MMMm), EC 5.4.99.2
   (R)-methylmalonyl-CoA(5-) <-> Succinyl-CoA  (mitochondrion)
   Genes: 100765277

26. 3-oxoacid CoA-transferase (OCOAT1m), EC 2.8.3.5
   acetoacetate + Succinyl-CoA <-> Acetoacetyl-CoA + Succinate  (mitochondrion)
   Genes: (100766113) or (100771204) or (100772647) or (107977136)

27. (R)-3-Amino-2-methylpropanoate:2-oxoglutarate aminotransferase (AIBAKGAT), EC 2.6.1.22
   2-Oxoglutarate + D-3-Amino-isobutanoate <-> L-glutamate(1-) + 2-methyl-3-oxopropanoate  (mitochondrion)
   Genes: 100765485

28. leucine transaminase, mitochondrial (LEUTAm), EC 2.6.1.6
   2-Oxoglutarate + L-leucine <-> L-glutamate(1-) + 4-methyl-2-oxopentanoate  (mitochondrion)
   Genes: 100752344

29. 4-methyl-2-oxopentanoate:[dihydrolipoyllysine-residue (2-methylpropanoyl)transferase] lipoyllysine 2-oxidoreductase (decarboxylating, acceptor-2-methylpropanoylating) EC:1.2.4.4 (MOD_3mhop)
   H+ + 4-methyl-2-oxopentanoate + lipoamide -> CO2 + S-(3-Methylbutanoyl)-dihydrolipoamide  (mitochondrion)
   Genes: 100774277 and 100774234 and 107978331

30. Dihydrolipoyllysine-residue (2-methylpropanoyl)transferase, Isovaleryl-CoA forming (DHRT_ivcoa), EC 2.3.1.168
   CoA + S-(3-Methylbutanoyl)-dihydrolipoamide -> Isovaleryl-CoA + dihydrolipoamide  (mitochondrion)
   Genes: 100759869

31. acyl-CoA dehydrogenase (isovaleryl-CoA), mitochondrial (ACOAD8m), EC 1.3.8.4
   FAD + Isovaleryl-CoA -> FADH2 + 3-methylbut-2-enoyl-CoA(4-); 3-Methylcrotonyl-CoA  (mitochondrion)
   Genes: (100759847) or (100763159)

32. methylcrotonoyl-CoA carboxylase, mitochondrial (MCCCm), EC 6.4.1.4
   ATP(4-) + Bicarbonate + 3-methylbut-2-enoyl-CoA(4-); 3-Methylcrotonyl-CoA -> H+ + ADP(3-) + phosphate + trans-3-methylglutaconyl-CoA(5-)  (mitochondrion)
   Genes: 100771229 and 100756739

33. methylglutaconyl-CoA hydratase (reversible), mitochondrial (MGCHrm), EC 4.2.1.18
   H2O + trans-3-methylglutaconyl-CoA(5-) <-> (3S)-3-hydroxy-3-methylglutaryl-CoA(5-)  (mitochondrion)
   Genes: 100774025

34. valine transaminase, mitochondiral (VALTAm), EC 2.6.1.42
   2-Oxoglutarate + L-valine <-> L-glutamate(1-) + 3-methyl-2-oxobutanoate  (mitochondrion)
   Genes: 100752344

35. 3-methyl-2-oxobutanoate dehydrogenase, 2-Methyl-1-hydroxypropyl-ThPP transforming (MOD_2mhop), EC 1.2.4.4
   H+ + 3-methyl-2-oxobutanoate + lipoamide -> CO2 + S-(2-Methylpropanoyl)-dihydrolipoamide  (mitochondrion)
   Genes: 100774277 and 100774234 and 107978331

36. Dihydrolipoyllysine-residue (2-methylpropanoyl)transferase, Isovaleryl-CoA forming (DHRT_ibcoa), EC 2.3.1.168
   CoA + S-(2-Methylpropanoyl)-dihydrolipoamide -> isobutyryl-CoA(4-) + dihydrolipoamide  (mitochondrion)
   Genes: 100759869

37. acyl-CoA dehydrogenase (isobutyryl-CoA), mitochondrial (ACOAD9m), EC 1.3.99.12
   FAD + isobutyryl-CoA(4-) -> FADH2 + Methacrylyl-CoA(4-); 2-Methylprop-2-enoyl-CoA  (mitochondrion)
   Genes: (100751213) or (100766828)

38. 3-hydroxyacyl-CoA dehydratase (3-hydroxyisobutyryl-CoA) (mitochondria) (ECOAH12m), EC 4.2.1.17
   H2O + Methacrylyl-CoA(4-); 2-Methylprop-2-enoyl-CoA <-> (S)-3-hydroxyisobutyryl-CoA(4-)  (mitochondrion)
   Genes: (100754654) or (100757947 and 100758239) or 100754698

39. 3-hydroxyisobutyryl-CoA hydrolase, mitochondrial (3HBCOAHLm), EC 3.1.2.4
   H2O + (S)-3-hydroxyisobutyryl-CoA(4-) -> H+ + CoA + 3-Hydroxy-2-methylpropanoate  (mitochondrion)
   Genes: 100759780

Genes: 100765485, 100759780, 100770936, 103163371, 100766828, 100774097, 100763159, 100759847, 100751213, 100754654, 100757947, 100758239, 100754698, 100757689, 100760581, 100763658, 100752344, 100771229, 100756739, 100774025, 100759191, 100763022, 100765277, 100754996, 100766113, 100771204, 100772647, 107977136, 100759926, 100765530, 100774277, 100774234, 107978331, 100764604, 100768417, 100759869, 100756509, 100772225, 100757658, 100758951, 100765516, 100765484, 100765774